One subsystem of Peptoniphilus_3 (cgj-tang/MAMBO_MCMC_run), a genome-scale metabolic model of an organism or community that the file does not name: 8 reactions and 6 genes.
The model file names no subsystems; reactions are grouped by the subsystem or pathway that their identifiers have in BiGG, VMH, KEGG or MetaCyc, so a group may be only a fragment of its pathway.

reaction | equation | compartment | EC | gene rule | PMID
Isopentenyl-diphosphate delta3-delta2-isomerase | Isopentenyldiphosphate <=> DMAPP | cytosol_0 | 5.3.3.2 | kb|g.2465.peg.143 | -
Dimethylallyl-diphosphate:isopentenyl-diphosphate | Isopentenyldiphosphate + DMAPP <=> PPi + Geranyldiphosphate | cytosol_0 | 2.5.1.1 | unknown gene and (kb|g.2465.peg.267) and unknown genes | -
Geranyl-diphosphate:isopentenyl-diphosphate geranyltrans-transferase | Isopentenyldiphosphate + Geranyldiphosphate <=> PPi + Farnesyldiphosphate | cytosol_0 | 2.5.1.10 | unknown gene and (kb|g.2465.peg.267) and unknown genes | -
trans,trans-Farnesyl-diphosphate:isopentenyl-diphosphate | Isopentenyldiphosphate + Farnesyldiphosphate => PPi + Geranylgeranyl diphosphate | cytosol_0 | 2.5.1.29 | kb|g.2465.peg.988 | -
Undecaprenyl diphosphate synthase | 8 Isopentenyldiphosphate + Farnesyldiphosphate => 8 PPi + Bactoprenyl diphosphate | cytosol_0 | 2.5.1.31 | unknown gene | -
CTP: 2-C-Methyl-D-erythritol 4-phosphate cytidylyltransferase | CTP + 2-C-methyl-D-erythritol4-phosphate <=> PPi + 4--cytidine5-diphospho-2-C-methyl-D-erythritol | cytosol_0 | 2.7.7.60 | kb|g.2465.peg.1270 | -
ATP: 4-(Cytidine 5'-diphospho)-2-C-methyl-D-erythritol | ATP + 4--cytidine5-diphospho-2-C-methyl-D-erythritol <=> ADP + 2-phospho-4--cytidine5-diphospho-2-C-methyl-D-erythritol | cytosol_0 | 2.7.1.148 | kb|g.2465.peg.492 | -
2-Phospho-4-(cytidine 5'-diphospho)-2-C-methyl-D-erythritol | 2-phospho-4--cytidine5-diphospho-2-C-methyl-D-erythritol <=> CMP + 2-C-methyl-D-erythritol2-4-cyclodiphosphate | cytosol_0 | 4.6.1.12 | kb|g.2465.peg.1205 | -

Subsystem: Terpenoid backbone biosynthesis